16bestgem Phaeodactylum tricornutum: dTDP-L-rhamnose biosynthesis
Organism: Phaeodactylum tricornutum
4 reactions and 10 genes.

1. dTDP-6-deoxy-L-mannose:NADP+ 4-oxidoreductase (DTDPDEHYRHAMREDUCT-RXN)
   NADP+ + dTDP-β-L-rhamnose ⇌ dTDP-4-dehydro-β-L-rhamnose + NADPH + H+  (cytosol)
   Genes: PHATRDRAFT_23281

2. dTDPglucose 4,6-hydro-lyase (DTDPGLUCDEHYDRAT-RXN)
   dTDP-α-D-glucose → dTDP-4-dehydro-6-deoxy-α-D-glucopyranose + H2O  (cytosol)
   Genes: (PHATRDRAFT_23281) or (PHATRDRAFT_47152) or (PHATRDRAFT_41531) or (PHATRDRAFT_45434)

3. dTDP-4-dehydro-6-deoxy-D-glucose 3,5-epimerase (DTDPDEHYDRHAMEPIM-RXN)
   dTDP-4-dehydro-6-deoxy-α-D-glucopyranose → dTDP-4-dehydro-β-L-rhamnose  (cytosol)
   Genes: PHATRDRAFT_23281

4. UDP-Glucose- Pyrophosphorylase/Phosphoglucomutase (PHOSPHOGLUCMUT-RXN)
   α-D-glucopyranose 1-phosphate ⇌ D-glucopyranose 6-phosphate  (cytosol)
   Genes: (PHATRDRAFT_50718) or (PHATRDRAFT_50444) or (PHATRDRAFT_51225) or (PHATRDRAFT_50118) or (PHATRDRAFT_48819) or (PHATRDRAFT_52444)

Genes: PHATRDRAFT_23281, PHATRDRAFT_47152, PHATRDRAFT_41531, PHATRDRAFT_45434, PHATRDRAFT_50718, PHATRDRAFT_50444, PHATRDRAFT_51225, PHATRDRAFT_50118, PHATRDRAFT_48819, PHATRDRAFT_52444